pl1_transposed_filled_constrained (YahyaFarooqi/AntiGEM), a genome-scale metabolic model of Bacillus subtilis subsp. subtilis str. 168: subsystems with one or two reactions
The model file names no subsystems; reactions are grouped by the subsystem or pathway that their identifiers have in BiGG, VMH, KEGG or MetaCyc, so a group may be only a fragment of its pathway.

Ubiquinone and other terpenoid-quinone biosynthesis
- 2-Oxoglutarate + H+ + Isochorismate => 2-Succinyl-6-hydroxy-2,4-cyclohexadiene-1-carboxylate + CO2 + Pyruvate in the cytosol. 2 succinyl 6 hydroxy 2 4 cyclohexadiene 1 carboxylate synthase (EC 4.1.1.71, 4.2.99.20, 2.5.1.64, 2.2.1.9, 4.1.3.-), encoded by menD.

Methane metabolism
- Formate + NAD+ => CO2 + NADH in the cytosol. Formate dehydrogenase (EC 1.2.1.2), encoded by (fdhD and yjgC) or (fdhD and yrhE) or (fdhD and yoaE).

Pyruvate metabolism
- Acetate + ATP <=> Acetyl phosphate + ADP in the cytosol. Acetate kinase (EC 2.7.2.15, 2.7.2.1), encoded by ackA.
- Acetyl-CoA + Phosphate <=> Acetyl phosphate + CoA in the cytosol. Phosphotransacetylase (EC 2.3.1.8), encoded by pta.

Carbohydrate Metabolism
- (S)-2-Acetolactate + H+ => R Acetoin + CO2 in the cytosol. Acetolactate decarboxylase (EC 4.1.1.5), encoded by alsD.

Sulfur metabolism
- Adenosine 5'-phosphosulfate + Reduced thioredoxin => AMP + 2 H+ + Sulfite + Oxidized thioredoxin in the cytosol. Adenosine 5'-phosphosulfate reductase; (EC 1.8.4.10), encoded by cysH.

Alternate Carbon, Butanediol Metabolism
- R Acetoin + CoA + NAD+ => Acetaldehyde + Acetyl-CoA + H+ + NADH in the cytosol. Acetoin dehydrogenase, encoded by (acuA and acuB and acuC) or (acoA and acoB and acoC and acoL).

Coenzymes and prosthetic groups
- 1,4-Dihydroxy-2-naphthoate + All-trans-Heptaprenyl diphosphate + NAD+ => 2 Demethylmenaquinone 7 + CO2 + NADH + Diphosphate in the cytosol. 1 4 dihydroxy 2 naphthoate octaprenyltransferase, encoded by menA.
- 2 Demethylmenaquinone 7 + S-Adenosyl-L-methionine + NADPH => S-Adenosyl-L-homocysteine + Menaquinol 7 + NADP+ in the cytosol. S adenosylmethione2 demthylmenaquinone methyltransferase  menaquinone 7, encoded by menG.

Purine metabolism (De novo)
- 5-amino-1-(5-phospho-D-ribosyl)imidazole + ATP + CO2 + H2O => 5-amino-1-(5-phospho-D-ribosyl)imidazole-4-carboxylate + ADP + 2 H+ + Phosphate in the cytosol. Phosphoribosylaminoimidazole carboxylase  ATP dependent, encoded by purE and purK.

Biomass and maintenance functions
- ATP + H2O => ADP + H+ + Phosphate in the cytosol. ATP maintenance requirement (EC 3.6.1.5, 3.6.3.34, 3.6.3.20, 3.6.3.53, 3.6.3.8, 3.6.3.32, 3.6.4.12, 3.6.3.48, 3.6.3.40, 3.6.3.9, 3.6.3.23, 3.6.3.22, 3.6.3.54, 3.6.3.1, 3.6.1.8, 3.6.3.29, 3.6.3.17, 3.6.3.50, 3.6.3.39, 3.6.3.19, 3.6.3.4, 3.6.3.35, 3.6.3.16, 3.6.4.4, 3.6.3.37, 3.6.4.8, 3.6.3.31, 3.6.3.6, 3.6.4.5, 3.6.3.52, 3.6.3.2, 3.6.3.14, 3.6.3.51, 3.6.3.25, 3.6.3.38, 3.6.3.33, 3.6.3.43, 3.6.4.10, 3.6.4.13, 3.6.3.3, 3.6.3.10, 3.6.3.24, 3.6.3.44, 3.6.3.15, 3.6.3.5, 3.6.1.3, 3.6.1.15, 3.6.4.2, 3.6.4.3, 3.6.3.42, 3.6.3.11, 3.6.3.28, 3.6.3.30, 3.6.4.1, 3.6.4.11, 3.6.3.47, 3.6.4.6, 3.6.3.36, 3.6.3.21, 3.6.3.12, 3.6.3.18, 3.6.3.26, 3.6.3.27, 3.6.3.7, 3.6.4.9, 3.6.4.7, 3.6.3.46, 3.6.3.41, 3.6.3.49), no gene assigned.
- 0.000367 10-Formyltetrahydrofolate + 0.266902 L-Alanine + 0.00467 AMP + 0.193021 L-Arginine + 0.147987 L-Asparagine + 0.148014 L-Aspartate + 105.053 ATP + 0.003205 Calcium + 5e-06 Cardiolipin B subtilis + 0.000251 CDP + 0.001042 CMP + 0.038902 CTP + 0.05699 L-Cysteine + 0.00011 Diglucosyl 1 2 diacylglycerol + 0.022982 DATP + 0.01738 DCTP + 0.017398 DGTP + 0.022899 DTTP + 0.00345 Iron (Fe3+) + 0.00018 GDP + 0.260335 L-Glutamine + 0.260378 L-Glutamate + 0.408288 Glycine + 0.000503 GMP + 0.003624 Glycerol teichoic acid n45 unlinked unsubstituted + 0.002347 Glycerol teichoic acid n45 unlinked D ala substituted + 0.001819 Glycerol teichoic acid n45 unlinked glucose substituted + 0.062667 GTP + 105 H2O + 0.081739 L-Histidine + 0.269905 L-Isoleucine + 0.706312 Potassium + 0.346445 L-Leucine + 7e-06 Lipoteichoic acid n24 linked glucose substituted + 6e-06 Lipoteichoic acid n24 linked N acetyl D glucosamine + 1.8e-05 Lipoteichoic acid n24 linked D alanine substituted + 1.5e-05 Lipoteichoic acid n24 linked unsubstituted + 0.323093 L-Lysine + 2.2e-05 Lysylphophatidylglycerol + 8.6e-05 Monoglucosyl 1 2 diacylglycerol + 0.113326 L-Methionine + 0.101714 Magnesium + 0.000266 Menaquinol 7 + 0.016164 NAD+ + 0.000934 NADP+ + 0.000216 NADPH + 0.101817 Peptidoglycan subunit of Bacillus subtilis + 0.000176 Phosphatidylglycerol B subtils + 0.175939 L-Phenylalanine + 0.000918 Diphosphate + 0.160642 L-Proline + 0.00056 Phosphatidylethanolamine B subtilis + 0.216213 L-Serine + 6.6e-05 Triglucosyl 1 2 diacylglycerol + 0.003112 Minor teichoic acid acetylgalactosamine glucose phosphate n30 + 0.186317 L-Threonine + 0.054336 L-Tryptophan + 0.110824 L-Tyrosine + 0.041501 UTP + 0.306734 L-Valine => 104.997 ADP + 105 H+ + 104.986 Phosphate in the cytosol. B subtilis biomass  demand, no gene assigned.

Glycerolipid metabolism
- D-Glyceraldehyde + H+ + NADPH <=> Glycerol + NADP+ in the cytosol. Alcohol dehydrogenase  glycerol  NADP (EC 1.1.1.372, 1.1.1.72, 1.1.1.21, 1.1.1.2), encoded by akrN or iolS.

Oxidative Phosphorylation
- ADP [cytosol] + 4 H+ [extracellular space] + Phosphate [cytosol] <=> ATP [cytosol] + H2O [cytosol] + 3 H+ [cytosol]. ATP synthase (four protons for one ATP) (EC 3.6.3.14), encoded by atpI and atpB and atpE and atpF and atpH and atpA and atpG and atpD and atpC.
- H+ + NADPH + Oxidized thioredoxin => NADP+ + Reduced thioredoxin in the cytosol. Thioredoxin reductase (NADPH) (EC 1.8.1.9, 1.6.4.5), encoded by trxB or trxBB or ffoR.

Nucleotide Metabolism
- ATP + Ammonium + UTP => ADP + CTP + 2 H+ + Phosphate in the cytosol. CTP synthase  NH3 (EC 6.3.4.2), encoded by pyrG.
- 5-Methylcytosine + H2O + H+ <=> Ammonium + Thymine in the cytosol. 5-Methylcytosine aminohydrolase (EC 3.5.4.1), encoded by tadA.

ROS Detoxification
- 2 Hydrogen peroxide => 2 H2O + O2 in the cytosol. Catalase (EC 1.11.1.21, 1.11.1.6), encoded by katA or katE or katX.

Cholesterol metabolism
- Farnesyl diphosphate + Isopentenyl diphosphate => Geranylgeranyl diphosphate + Diphosphate in the cytosol. Farnesyltranstransferase (EC 2.5.1.29), no gene assigned.

Purine metabolism
- ATP + Deoxyguanosine => ADP + DGMP + H+ in the cytosol. Deoxyguanosine kinase (EC 2.7.1.74, 2.7.1.145, 2.7.1.113), encoded by dgk.
- ATP + Deoxyadenosine => ADP + DAMP + H+ in the cytosol. Deoxyadenosine kinase (EC 2.7.1.74, 2.7.1.145, 2.7.1.76), encoded by dck.

Terpenoid backbone biosynthesis
- Geranylgeranyl diphosphate + Isopentenyl diphosphate => All trans Pentaprenyl diphosphate + Diphosphate in the cytosol. Geranylgeranyltranstransferase (EC 2.5.1.81), no gene assigned.
- Isopentenyl diphosphate + All trans Pentaprenyl diphosphate => All trans Hexaprenyl diphosphate + Diphosphate in the cytosol. Trans pentaprenyltranstransferase (EC 2.5.1.-), no gene assigned.

Folate biosynthesis
- Dihydroneopterin => 2 Amino 4 hydroxy 6 hydroxymethyl 7 8 dihydropteridine + Glycolaldehyde in the cytosol. Dihydroneopterin aldolase, encoded by folB.

Butanoate metabolism
- CO2 + H2O <=> H+ + Bicarbonate in the cytosol. HCO3 equilibration reaction (EC 4.2.1.1), no gene assigned.

Teichoic acid biosynthesis
- CTP + Glycerol 3-phosphate + H+ => CDPglycerol + Diphosphate in the cytosol. Glycerol-3-phosphate cytidylyltransferase (EC 2.7.7.39), encoded by tagD.
- All trans Hexaprenyl diphosphate + Isopentenyl diphosphate => All-trans-Heptaprenyl diphosphate + Diphosphate in the cytosol. Trans-hexaprenyltranstransferase (EC 2.5.1.-), encoded by hepS and hepT.

Glycerophospholipid metabolism
- Dihydroxyacetone phosphate + H+ + NADH <=> Glycerol 3-phosphate + NAD+ in the cytosol. Glycerol 3 phosphate dehydrogenase  NAD (EC 1.1.1.8, 1.1.1.94), encoded by gpsA.

Glutamate metabolism
- ATP + L-Glutamate + Ammonium => ADP + L-Glutamine + H+ + Phosphate in the cytosol. Glutamine synthetase (EC 6.3.1.2), encoded by glnA.

Anaplerotic Reactions
- L-Malate + NADP+ => CO2 + NADPH + Pyruvate in the cytosol. Malic enzyme (NADP) (EC 1.1.1.40), encoded by maeB.
- H2O + Diphosphate => H+ + 2 Phosphate in the cytosol. Inorganic diphosphatase (EC 3.6.1.1), encoded by ppaC.

Pyrimidine metabolism
- Cytosine + Alpha-D-Ribose 1-phosphate <=> Cytidine + Phosphate in the cytosol. Pyrimidine-nucleoside phosphorylase (cytosine) (EC 2.4.2.2), encoded by pdp.

Nucleotides
- ATP + H+ + Sulfate <=> Adenosine 5'-phosphosulfate + Diphosphate in the cytosol. Sulfate adenylyltransferase (EC 2.7.7.4), encoded by sat.

Carbohydrates and related molecules
- FADH2 [cytosol] + 2 H+ [extracellular space] + Menaquinone 7 [cytosol] => FAD [cytosol] + 2 H+ [cytosol] + Menaquinol 7 [cytosol]. Succinate dehydrogenase, encoded by sdhC and sdhA and sdhB.

Photorespiration/Glyoxylate Degredation
- H+ + Oxalate => CO2 + Formate in the cytosol. Oxalate decarboxylase (EC 4.1.1.2), encoded by oxdC or oxdD.

Phosphate and sulfur
- 3 H2O + Hydrogen sulfide + 3 NADP+ <=> 4 H+ + 3 NADPH + Sulfite in the cytosol. Sulfite reductase  NADPH2 (EC 1.8.1.2), encoded by cysI or cysJ.

Aminosugars metabolism
- UDP-N-acetyl-D-glucosamine => UDP N acetyl D galactosamine in the cytosol. UDP N acetylglucosamine 4 epimerase (EC 5.1.3.7, 5.1.3.2), encoded by ytcB or galE.

Glyoxylate and dicarboxylate metabolism
- Glyoxylate + H2O + NAD+ => 2 H+ + NADH + Oxalate in the cytosol. Glyoxylate oxidase, encoded by dhaS or aldY or aldX.